Fructose and mannose metabolism in an organism or community that the file does not name
Subsystem of ModelinRefCondition_dgdg184_6_9_12_15_c (bgoli/cbmpy-dev), a genome-scale metabolic model of an organism or community that the file does not name. It holds 3 reactions.
The model file names no subsystems; reactions are grouped by the subsystem or pathway that their identifiers have in BiGG, VMH, KEGG or MetaCyc, so a group may be only a fragment of its pathway.

- H+ + NADPH + GDP-4-dehydro-6-deoxy-D-mannose => NADP+ + GDP-L-fucose in the cytosol. GDP-L-fucose synthase (EC 1.1.1.271), no gene assigned.
- D-Fructose 1-phosphate <=> D-Glyceraldehyde + Dihydroxyacetone phosphate in the cytosol. D-Fructose 1-phosphate D-glyceraldehyde-3-phosphate-lyase (EC 4.1.2.13), no gene assigned.
- H+ + GTP + D-Mannose 1-phosphate => Diphosphate + GDP-D-mannose in the cytosol. mannose-1-phosphate guanylyltransferase (EC 2.7.7.13), no gene assigned.